One subsystem of batch_ecHMR2 (SysBioChalmers/EnzymeConstrained_humanModels), a genome-scale metabolic model of Homo sapiens: 2271 reactions and 323 genes (part 10 of 10).

1898. HMR_5435
   2 Na+ [extracellular] + taurolithocholate [extracellular] => 2 Na+ [cytosol] + taurolithocholate [cytosol]
   Genes: SLC10A1 or SLC10A2

1899. HMR_5437
   2 Na+ [extracellular] + tauroursodeoxycholate [extracellular] => 2 Na+ [cytosol] + tauroursodeoxycholate [cytosol]
   Genes: SLC10A1 or SLC10A2

1900. HMR_5439
   2 Na+ [extracellular] + sulfochenodeoxycholate [extracellular] => 2 Na+ [cytosol] + sulfochenodeoxycholate [cytosol]
   Genes: SLC10A1 or SLC10A2

1901. HMR_5987
   Fe2+ [extracellular] + H+ [extracellular] => Fe2+ [cytosol] + H+ [cytosol]
   Genes: SLC11A1 or SLC11A2 or SLC40A1

1902. HMR_9197
   Fe2+ [cytosol] => Fe2+ [extracellular]
   Genes: SLC40A1

1903. HMR_5989
   H+ [extracellular] + zinc [extracellular] => H+ [cytosol] + zinc [cytosol]
   Genes: SLC7A6 or SLC39A14 or SLC11A2 or SLC39A8 or SLC39A5 or SLC39A6 or SLC39A3 or SLC39A1 or SLC39A4 or SLC39A2 or SLC39A10

1904. HMR_6370
   zinc [cytosol] => zinc [extracellular]
   Genes: SLC30A1

1905. HMR_6055
   thyroxine [cytosol] => thyroxine [extracellular]
   Genes: SLCO4A1 or SLCO1B1 or SLCO1C1 or SLC16A2 or SLCO3A1

1906. (reversible)
   thyroxine [extracellular] => thyroxine [cytosol]
   Genes: SLCO4A1 or SLCO1B1 or SLCO1C1 or SLC16A2 or SLCO3A1

1907. HMR_6056
   triiodothyronine [cytosol] => triiodothyronine [extracellular]
   Genes: SLC16A2

1908. (reversible)
   triiodothyronine [extracellular] => triiodothyronine [cytosol]
   Genes: SLC16A2

1909. HMR_6241
   noradrenaline [cytosol] => noradrenaline [extracellular]
   Genes: SLC22A2 or SLC22A3 or SLC29A4 or SLC22A1

1910. HMR_6242
   2 Na+ [extracellular] + noradrenaline [extracellular] => 2 Na+ [cytosol] + noradrenaline [cytosol]
   Genes: SLC6A2 or SLC6A3

1911. HMR_7637
   2 ATP [cytosol] + 2 H2O [cytosol] + 3 noradrenaline [cytosol] => 2 ADP [cytosol] + 3 noradrenaline [extracellular] + 2 Pi [cytosol]
   Genes: SLC18A1 or SLC18A2

1912. HMR 9615
   Na+ [extracellular] + noradrenaline [extracellular] => Na+ [cytosol] + noradrenaline [cytosol]
   Genes: SLC6A2 or SLC6A3

1913. (reversible)
   noradrenaline [extracellular] => noradrenaline [cytosol]
   Genes: SLC22A2 or SLC22A3 or SLC29A4 or SLC22A1

1914. HMR_6243
   serotonin [cytosol] => serotonin [extracellular]
   Genes: SLC22A2 or SLC22A3 or SLC29A4 or SLC22A1

1915. HMR_6244
   2 K+ [cytosol] + 2 Na+ [extracellular] + serotonin [extracellular] => 2 K+ [extracellular] + 2 Na+ [cytosol] + serotonin [cytosol]
   Genes: SLC6A4

1916. HMR 9612
   Na+ [extracellular] + serotonin [extracellular] => Na+ [cytosol] + serotonin [cytosol]

1917. (reversible)
   serotonin [extracellular] => serotonin [cytosol]
   Genes: SLC22A2 or SLC22A3 or SLC29A4 or SLC22A1

1918. HMR_6354
   deoxyinosine [extracellular] + Na+ [extracellular] => deoxyinosine [cytosol] + Na+ [cytosol]
   Genes: SLC28A2 or SLC28A3

1919. HMR_6369
   deoxyinosine [cytosol] => deoxyinosine [extracellular]
   Genes: SLC29A1 or SLC29A2

1920. HMR 6365
   deoxyinosine [extracellular] + 2 Na+ [extracellular] => deoxyinosine [cytosol] + 2 Na+ [cytosol]
   Genes: SLC28A3

1921. HMR_6392
   ATP [cytosol] + H2O [cytosol] + sulfotaurolithocholate [cytosol] => ADP [cytosol] + Pi [cytosol] + sulfotaurolithocholate [extracellular]
   Genes: ABCC1

1922. HMR 9621
   Na+ [extracellular] + sulfotaurolithocholate [extracellular] => Na+ [cytosol] + sulfotaurolithocholate [cytosol]
   Genes: SLC10A6

1923. HMR_6424
   alpha-tocotrienol [cytosol] => alpha-tocotrienol [extracellular]

1924. (reversible)
   alpha-tocotrienol [extracellular] => alpha-tocotrienol [cytosol]

1925. HMR_6462
   gamma-tocopherol [cytosol] => gamma-tocopherol [extracellular]

1926. (reversible)
   gamma-tocopherol [extracellular] => gamma-tocopherol [cytosol]

1927. HMR_6474
   alpha-tocopherol [cytosol] => alpha-tocopherol [extracellular]

1928. (reversible)
   alpha-tocopherol [extracellular] => alpha-tocopherol [cytosol]

1929. HMR_6505
   riboflavin [cytosol] => riboflavin [extracellular]

1930. HMR_8730
   ATP [cytosol] + H2O [cytosol] + riboflavin [extracellular] => ADP [cytosol] + Pi [cytosol] + riboflavin [cytosol]

1931. (reversible)
   riboflavin [extracellular] => riboflavin [cytosol]

1932. HMR_6514
   thiocyanate [cytosol] => thiocyanate [extracellular]

1933. (reversible)
   thiocyanate [extracellular] => thiocyanate [cytosol]

1934. HMR_6516
   hydrogen-cyanide [cytosol] => hydrogen-cyanide [extracellular]

1935. (reversible)
   hydrogen-cyanide [extracellular] => hydrogen-cyanide [cytosol]

1936. HMR_6991
   nitrite [cytosol] => nitrite [extracellular]

1937. (reversible)
   nitrite [extracellular] => nitrite [cytosol]

1938. HMR 7173
   disialyl-T antigen [cytosol] => disialyl-T antigen [extracellular]

1939. (reversible)
   disialyl-T antigen [extracellular] => disialyl-T antigen [cytosol]

1940. HMR 7184
   sialyl-Tn antigen [cytosol] => sialyl-Tn antigen [extracellular]

1941. (reversible)
   sialyl-Tn antigen [extracellular] => sialyl-Tn antigen [cytosol]

1942. HMR_7253
   xylitol [cytosol] => xylitol [extracellular]

1943. (reversible)
   xylitol [extracellular] => xylitol [cytosol]

1944. HMR_7583
   n2m2nmasn [Golgi apparatus] => n2m2nmasn [extracellular]

1945. (reversible)
   n2m2nmasn [extracellular] => n2m2nmasn [Golgi apparatus]

1946. HMR_7608
   2-acetyl-1-alkyl-sn-glycero-3-phosphocholine [cytosol] => 2-acetyl-1-alkyl-sn-glycero-3-phosphocholine [extracellular]

1947. (reversible)
   2-acetyl-1-alkyl-sn-glycero-3-phosphocholine [extracellular] => 2-acetyl-1-alkyl-sn-glycero-3-phosphocholine [cytosol]

1948. HMR_7609
   1-organyl-2-lyso-sn-glycero-3-phosphocholine [cytosol] => 1-organyl-2-lyso-sn-glycero-3-phosphocholine [extracellular]

1949. (reversible)
   1-organyl-2-lyso-sn-glycero-3-phosphocholine [extracellular] => 1-organyl-2-lyso-sn-glycero-3-phosphocholine [cytosol]

1950. HMR_7635
   3 adrenaline [cytosol] + 2 ATP [cytosol] + 2 H2O [cytosol] => 2 ADP [cytosol] + 3 adrenaline [extracellular] + 2 Pi [cytosol]
   Genes: SLC18A1 or SLC18A2

1951. (reversible)
   adrenaline [extracellular] => adrenaline [cytosol]
   Genes: SLC22A2 or SLC29A4 or SLC22A1

1952. HMR_9192
   adrenaline [cytosol] => adrenaline [extracellular]
   Genes: SLC22A2 or SLC29A4 or SLC22A1

1953. HMR_7660
   apoC-lys [cytosol] => apoC-lys [extracellular]

1954. (reversible)
   apoC-lys [extracellular] => apoC-lys [cytosol]

1955. HMR_7679
   1-methylnicotinamide [cytosol] + ATP [cytosol] + H2O [cytosol] => 1-methylnicotinamide [extracellular] + ADP [cytosol] + Pi [cytosol]

1956. (reversible)
   1-methylnicotinamide [extracellular] => 1-methylnicotinamide [cytosol]
   Genes: SLC22A2 or SLC22A1

1957. HMR_9618
   1-methylnicotinamide [cytosol] => 1-methylnicotinamide [extracellular]
   Genes: SLC22A2 or SLC22A1

1958. HMR_7690
   PNP [cytosol] => PNP [extracellular]

1959. (reversible)
   PNP [extracellular] => PNP [cytosol]

1960. HMR_7735
   heme [cytosol] => heme [extracellular]
   Genes: SLC46A1

1961. (reversible)
   heme [extracellular] => heme [cytosol]
   Genes: SLC46A1

1962. HMR_7798
   CO [cytosol] => CO [extracellular]

1963. (reversible)
   CO [extracellular] => CO [cytosol]

1964. HMR_7896
   ethanolamine [cytosol] => ethanolamine [extracellular]

1965. (reversible)
   ethanolamine [extracellular] => ethanolamine [cytosol]

1966. HMR 7898
   ITP [cytosol] => ITP [extracellular]

1967. (reversible)
   ITP [extracellular] => ITP [cytosol]

1968. HMR 7900
   dITP [cytosol] => dITP [extracellular]

1969. (reversible)
   dITP [extracellular] => dITP [cytosol]

1970. HMR_7901
   hemoglobin [cytosol] => hemoglobin [extracellular]

1971. (reversible)
   hemoglobin [extracellular] => hemoglobin [cytosol]

1972. HMR 7903
   malonate [cytosol] => malonate [extracellular]

1973. (reversible)
   malonate [extracellular] => malonate [cytosol]

1974. HMR_7905
   ADP-ribose [cytosol] => ADP-ribose [extracellular]

1975. (reversible)
   ADP-ribose [extracellular] => ADP-ribose [cytosol]

1976. HMR 7906
   dihydroneopterin [cytosol] => dihydroneopterin [extracellular]

1977. (reversible)
   dihydroneopterin [extracellular] => dihydroneopterin [cytosol]

1978. HMR_7961
   6beta-hydroxytestosterone [cytosol] => 6beta-hydroxytestosterone [extracellular]

1979. (reversible)
   6beta-hydroxytestosterone [extracellular] => 6beta-hydroxytestosterone [cytosol]

1980. HMR_7975
   5alpha-dihydrotestosterone-sulfate [cytosol] => 5alpha-dihydrotestosterone-sulfate [extracellular]

1981. (reversible)
   5alpha-dihydrotestosterone-sulfate [extracellular] => 5alpha-dihydrotestosterone-sulfate [cytosol]

1982. HMR_7977
   20alpha-hydroxy-4-pregnen-3-one [cytosol] => 20alpha-hydroxy-4-pregnen-3-one [extracellular]

1983. (reversible)
   20alpha-hydroxy-4-pregnen-3-one [extracellular] => 20alpha-hydroxy-4-pregnen-3-one [cytosol]

1984. HMR_7979
   testosterone sulfate [cytosol] => testosterone sulfate [extracellular]

1985. (reversible)
   testosterone sulfate [extracellular] => testosterone sulfate [cytosol]

1986. HMR_7994
   vitamin D2 [cytosol] => vitamin D2 [extracellular]

1987. (reversible)
   vitamin D2 [extracellular] => vitamin D2 [cytosol]

1988. HMR_7997
   25-hydroxyvitamin D2 [cytosol] => 25-hydroxyvitamin D2 [extracellular]

1989. (reversible)
   25-hydroxyvitamin D2 [extracellular] => 25-hydroxyvitamin D2 [cytosol]

1990. HMR_8010
   calcidiol [cytosol] => calcidiol [extracellular]

1991. (reversible)
   calcidiol [extracellular] => calcidiol [cytosol]

1992. HMR 8023
   [protein]-L-lysine [cytosol] => [protein]-L-lysine [extracellular]

1993. (reversible)
   [protein]-L-lysine [extracellular] => [protein]-L-lysine [cytosol]

1994. HMR_8031
   debrisoquin [cytosol] => debrisoquin [extracellular]
   Genes: SLC22A2

1995. (reversible)
   debrisoquin [extracellular] => debrisoquin [cytosol]
   Genes: SLC22A2

1996. HMR_8033
   4-hydroxy-debrisoquine [cytosol] => 4-hydroxy-debrisoquine [extracellular]

1997. (reversible)
   4-hydroxy-debrisoquine [extracellular] => 4-hydroxy-debrisoquine [cytosol]

1998. HMR_8035
   4-nitrocatechol [cytosol] => 4-nitrocatechol [extracellular]

1999. (reversible)
   4-nitrocatechol [extracellular] => 4-nitrocatechol [cytosol]

2000. HMR_8039
   coumarin [cytosol] => coumarin [extracellular]

2001. (reversible)
   coumarin [extracellular] => coumarin [cytosol]

2002. HMR_8041
   umbelliferone [cytosol] => umbelliferone [extracellular]

2003. (reversible)
   umbelliferone [extracellular] => umbelliferone [cytosol]

2004. HMR_8042
   antipyrine [cytosol] => antipyrine [extracellular]

2005. (reversible)
   antipyrine [extracellular] => antipyrine [cytosol]

2006. HMR_8044
   edaravone [cytosol] => edaravone [extracellular]

2007. (reversible)
   edaravone [extracellular] => edaravone [cytosol]

2008. HMR_8045
   omeprazole [cytosol] => omeprazole [extracellular]

2009. (reversible)
   omeprazole [extracellular] => omeprazole [cytosol]

2010. HMR_8047
   5-hydroxy-omeprazole [cytosol] => 5-hydroxy-omeprazole [extracellular]

2011. (reversible)
   5-hydroxy-omeprazole [extracellular] => 5-hydroxy-omeprazole [cytosol]

2012. HMR_8048
   paclitaxel [cytosol] => paclitaxel [extracellular]

2013. (reversible)
   paclitaxel [extracellular] => paclitaxel [cytosol]

2014. HMR_8050
   6-hydroxypaclitaxel [cytosol] => 6-hydroxypaclitaxel [extracellular]

2015. (reversible)
   6-hydroxypaclitaxel [extracellular] => 6-hydroxypaclitaxel [cytosol]

2016. HMR_8051
   tolbutamide [cytosol] => tolbutamide [extracellular]

2017. (reversible)
   tolbutamide [extracellular] => tolbutamide [cytosol]

2018. HMR_8053
   4-hydroxy-tolbutamide [cytosol] => 4-hydroxy-tolbutamide [extracellular]

2019. (reversible)
   4-hydroxy-tolbutamide [extracellular] => 4-hydroxy-tolbutamide [cytosol]

2020. HMR_8054
   nifedipine [cytosol] => nifedipine [extracellular]

2021. (reversible)
   nifedipine [extracellular] => nifedipine [cytosol]

2022. HMR 8056
   hydroxy-nifedipine [cytosol] => hydroxy-nifedipine [extracellular]

2023. (reversible)
   hydroxy-nifedipine [extracellular] => hydroxy-nifedipine [cytosol]

2024. HMR_8057
   ebastine [cytosol] => ebastine [extracellular]

2025. (reversible)
   ebastine [extracellular] => ebastine [cytosol]

2026. HMR_8061
   hydroxylated-ebastine [cytosol] => hydroxylated-ebastine [extracellular]

2027. (reversible)
   hydroxylated-ebastine [extracellular] => hydroxylated-ebastine [cytosol]

2028. HMR_8073
   deoxyribose [cytosol] => deoxyribose [extracellular]

2029. (reversible)
   deoxyribose [extracellular] => deoxyribose [cytosol]

2030. HMR_8079
   2-methylcitrate [cytosol] => 2-methylcitrate [extracellular]

2031. (reversible)
   2-methylcitrate [extracellular] => 2-methylcitrate [cytosol]

2032. HMR_8080
   3,4-dihydroxyphenylethyleneglycol [cytosol] => 3,4-dihydroxyphenylethyleneglycol [extracellular]

2033. (reversible)
   3,4-dihydroxyphenylethyleneglycol [extracellular] => 3,4-dihydroxyphenylethyleneglycol [cytosol]

2034. HMR_8081
   L-dopa [cytosol] => L-dopa [extracellular]
   Genes: SLC16A10

2035. (reversible)
   L-dopa [extracellular] => L-dopa [cytosol]
   Genes: SLC16A10

2036. HMR_8100
   isocaproic-aldehyde [cytosol] => isocaproic-aldehyde [extracellular]

2037. (reversible)
   isocaproic-aldehyde [extracellular] => isocaproic-aldehyde [cytosol]

2038. HMR_8101
   4-nitrophenyl-sulfate [cytosol] => 4-nitrophenyl-sulfate [extracellular]

2039. (reversible)
   4-nitrophenyl-sulfate [extracellular] => 4-nitrophenyl-sulfate [cytosol]

2040. HMR_8104
   5-alpha-dihydrotestosterone [cytosol] => 5-alpha-dihydrotestosterone [extracellular]

2041. (reversible)
   5-alpha-dihydrotestosterone [extracellular] => 5-alpha-dihydrotestosterone [cytosol]

2042. HMR_8154
   gal-glcnac-gal-globoside [cytosol] => gal-glcnac-gal-globoside [extracellular]

2043. (reversible)
   gal-glcnac-gal-globoside [extracellular] => gal-glcnac-gal-globoside [cytosol]

2044. HMR_8158
   sialyl(1,3)-sialyl(2,6)-galactosylgloboside [cytosol] => sialyl(1,3)-sialyl(2,6)-galactosylgloboside [extracellular]

2045. (reversible)
   sialyl(1,3)-sialyl(2,6)-galactosylgloboside [extracellular] => sialyl(1,3)-sialyl(2,6)-galactosylgloboside [cytosol]

2046. HMR_8161
   sialyl(2,3)-sialyl(2,6)-galactosylgloboside [cytosol] => sialyl(2,3)-sialyl(2,6)-galactosylgloboside [extracellular]

2047. (reversible)
   sialyl(2,3)-sialyl(2,6)-galactosylgloboside [extracellular] => sialyl(2,3)-sialyl(2,6)-galactosylgloboside [cytosol]

2048. HMR_8164
   disialylgalactosylgloboside [cytosol] => disialylgalactosylgloboside [extracellular]

2049. (reversible)
   disialylgalactosylgloboside [extracellular] => disialylgalactosylgloboside [cytosol]

2050. HMR_8214
   digalactosylceramidesulfate [cytosol] => digalactosylceramidesulfate [extracellular]

2051. (reversible)
   digalactosylceramidesulfate [extracellular] => digalactosylceramidesulfate [cytosol]

2052. HMR_8223
   fucosyl-galactosylgloboside [cytosol] => fucosyl-galactosylgloboside [extracellular]

2053. (reversible)
   fucosyl-galactosylgloboside [extracellular] => fucosyl-galactosylgloboside [cytosol]

2054. HMR_8225
   acetyl-CoA [cytosol] => acetyl-CoA [Golgi apparatus]
   Genes: SLC33A1

2055. (reversible)
   acetyl-CoA [Golgi apparatus] => acetyl-CoA [cytosol]
   Genes: SLC33A1

2056. HMR_8229
   9-O-acetylated-GD3 [cytosol] => 9-O-acetylated-GD3 [extracellular]

2057. (reversible)
   9-O-acetylated-GD3 [extracellular] => 9-O-acetylated-GD3 [cytosol]

2058. HMR_8231
   9-O-acetylated-GT3 [cytosol] => 9-O-acetylated-GT3 [extracellular]

2059. (reversible)
   9-O-acetylated-GT3 [extracellular] => 9-O-acetylated-GT3 [cytosol]

2060. HMR_8240
   sphinganine-1-phosphate [cytosol] => sphinganine-1-phosphate [extracellular]

2061. (reversible)
   sphinganine-1-phosphate [extracellular] => sphinganine-1-phosphate [cytosol]

2062. HMR_8247
   sphingosylphosphorylcholine [cytosol] => sphingosylphosphorylcholine [extracellular]

2063. (reversible)
   sphingosylphosphorylcholine [extracellular] => sphingosylphosphorylcholine [cytosol]

2064. HMR_8253
   galgalgalthcrm heparan sulfate [cytosol] => galgalgalthcrm heparan sulfate [extracellular]

2065. (reversible)
   galgalgalthcrm heparan sulfate [extracellular] => galgalgalthcrm heparan sulfate [cytosol]

2066. HMR_8266
   fucacgalfucgalacglcgalgluside heparan sulfate [cytosol] => fucacgalfucgalacglcgalgluside heparan sulfate [extracellular]

2067. (reversible)
   fucacgalfucgalacglcgalgluside heparan sulfate [extracellular] => fucacgalfucgalacglcgalgluside heparan sulfate [cytosol]

2068. HMR_8270
   fucgalfucgalacglcgalgluside heparan sulfate [cytosol] => fucgalfucgalacglcgalgluside heparan sulfate [extracellular]

2069. (reversible)
   fucgalfucgalacglcgalgluside heparan sulfate [extracellular] => fucgalfucgalacglcgalgluside heparan sulfate [cytosol]

2070. HMR_8273
   glycolipid [cytosol] => glycolipid [extracellular]

2071. (reversible)
   glycolipid [extracellular] => glycolipid [cytosol]

2072. HMR_8283
   galfuc12gal14acglcgalgluside heparan sulfate [cytosol] => galfuc12gal14acglcgalgluside heparan sulfate [extracellular]

2073. (reversible)
   galfuc12gal14acglcgalgluside heparan sulfate [extracellular] => galfuc12gal14acglcgalgluside heparan sulfate [cytosol]

2074. HMR_8290
   type III A glycolipid [cytosol] => type III A glycolipid [extracellular]

2075. (reversible)
   type III A glycolipid [extracellular] => type III A glycolipid [cytosol]

2076. HMR_8297
   type IIIAb [cytosol] => type IIIAb [extracellular]

2077. (reversible)
   type IIIAb [extracellular] => type IIIAb [cytosol]

2078. HMR_8300
   galfucgalacglcgal14acglcgalgluside heparan sulfate [cytosol] => galfucgalacglcgal14acglcgalgluside heparan sulfate [extracellular]

2079. (reversible)
   galfucgalacglcgal14acglcgalgluside heparan sulfate [extracellular] => galfucgalacglcgal14acglcgalgluside heparan sulfate [cytosol]

2080. HMR_8304
   galgalfucfucgalacglcgalacglcgal14acglcgalgluside heparan sulfate [cytosol] => galgalfucfucgalacglcgalacglcgal14acglcgalgluside heparan sulfate [extracellular]

2081. (reversible)
   galgalfucfucgalacglcgalacglcgal14acglcgalgluside heparan sulfate [extracellular] => galgalfucfucgalacglcgalacglcgal14acglcgalgluside heparan sulfate [cytosol]

2082. HMR_8311
   fucfucfucgalacglc13galacglcgal14acglcgalgluside heparan sulfate [cytosol] => fucfucfucgalacglc13galacglcgal14acglcgalgluside heparan sulfate [extracellular]

2083. (reversible)
   fucfucfucgalacglc13galacglcgal14acglcgalgluside heparan sulfate [extracellular] => fucfucfucgalacglc13galacglcgal14acglcgalgluside heparan sulfate [cytosol]

2084. HMR_8313
   fucfuc132galacglcgal14acglcgalgluside heparan sulfate [cytosol] => fucfuc132galacglcgal14acglcgalgluside heparan sulfate [extracellular]

2085. (reversible)
   fucfuc132galacglcgal14acglcgalgluside heparan sulfate [extracellular] => fucfuc132galacglcgal14acglcgalgluside heparan sulfate [cytosol]

2086. HMR_8315
   fucfucfucgalacglcgal14acglcgalgluside heparan sulfate [cytosol] => fucfucfucgalacglcgal14acglcgalgluside heparan sulfate [extracellular]

2087. (reversible)
   fucfucfucgalacglcgal14acglcgalgluside heparan sulfate [extracellular] => fucfucfucgalacglcgal14acglcgalgluside heparan sulfate [cytosol]

2088. HMR_8321
   IV3Neu5Ac,III4Fuc-Lc4Cer [cytosol] => IV3Neu5Ac,III4Fuc-Lc4Cer [extracellular]

2089. (reversible)
   IV3Neu5Ac,III4Fuc-Lc4Cer [extracellular] => IV3Neu5Ac,III4Fuc-Lc4Cer [cytosol]

2090. HMR_8324
   lacto-N-fucopentaosyl-III-ceramide [cytosol] => lacto-N-fucopentaosyl-III-ceramide [extracellular]

2091. (reversible)
   lacto-N-fucopentaosyl-III-ceramide [extracellular] => lacto-N-fucopentaosyl-III-ceramide [cytosol]

2092. HMR_8329
   3,8-LD1 [cytosol] => 3,8-LD1 [extracellular]

2093. (reversible)
   3,8-LD1 [extracellular] => 3,8-LD1 [cytosol]

2094. HMR_8336
   III3Fuc-nLc6Cer [cytosol] => III3Fuc-nLc6Cer [extracellular]

2095. (reversible)
   III3Fuc-nLc6Cer [extracellular] => III3Fuc-nLc6Cer [cytosol]

2096. HMR_8339
   VI3NeuAc-nLc6Cer [cytosol] => VI3NeuAc-nLc6Cer [extracellular]

2097. (reversible)
   VI3NeuAc-nLc6Cer [extracellular] => VI3NeuAc-nLc6Cer [cytosol]

2098. HMR_8340
   L-arabinose [cytosol] => L-arabinose [extracellular]

2099. (reversible)
   L-arabinose [extracellular] => L-arabinose [cytosol]

2100. HMR 8374
   chitin-component [cytosol] => chitin-component [extracellular]

2101. (reversible)
   chitin-component [extracellular] => chitin-component [cytosol]

2102. HMR_8420
   2,6-dimethylheptanoyl-carnitine [cytosol] => 2,6-dimethylheptanoyl-carnitine [extracellular]

2103. (reversible)
   2,6-dimethylheptanoyl-carnitine [extracellular] => 2,6-dimethylheptanoyl-carnitine [cytosol]

2104. HMR_8520
   1-alkyl-2-lysoglycerol-3-phosphocholine [cytosol] => 1-alkyl-2-lysoglycerol-3-phosphocholine [extracellular]

2105. (reversible)
   1-alkyl-2-lysoglycerol-3-phosphocholine [extracellular] => 1-alkyl-2-lysoglycerol-3-phosphocholine [cytosol]

2106. HMR 8567
   maltodecaose [cytosol] => maltodecaose [extracellular]

2107. (reversible)
   maltodecaose [extracellular] => maltodecaose [cytosol]

2108. HMR_8586
   maltose [cytosol] => maltose [extracellular]
   Genes: SLC2A3

2109. (reversible)
   maltose [extracellular] => maltose [cytosol]
   Genes: SLC2A3

2110. HMR_8593
   androsterone [cytosol] => androsterone [extracellular]

2111. (reversible)
   androsterone [extracellular] => androsterone [cytosol]

2112. HMR_8595
   limonene [cytosol] => limonene [extracellular]

2113. (reversible)
   limonene [extracellular] => limonene [cytosol]

2114. HMR_8597
   (-)-trans-carveol [cytosol] => (-)-trans-carveol [extracellular]

2115. (reversible)
   (-)-trans-carveol [extracellular] => (-)-trans-carveol [cytosol]

2116. HMR_8599
   perillyl alcohol [cytosol] => perillyl alcohol [extracellular]

2117. (reversible)
   perillyl alcohol [extracellular] => perillyl alcohol [cytosol]

2118. HMR_8600
   (+)-alpha-pinene [cytosol] => (+)-alpha-pinene [extracellular]

2119. (reversible)
   (+)-alpha-pinene [extracellular] => (+)-alpha-pinene [cytosol]

2120. HMR_8602
   alpha-pinene-oxide [cytosol] => alpha-pinene-oxide [extracellular]

2121. (reversible)
   alpha-pinene-oxide [extracellular] => alpha-pinene-oxide [cytosol]

2122. HMR_8636
   cytosine [cytosol] => cytosine [extracellular]
   Genes: SLC29A2

2123. (reversible)
   cytosine [extracellular] => cytosine [cytosol]
   Genes: SLC29A2

2124. HMR_8676
   L-carnitine [cytosol] => L-carnitine [extracellular]
   Genes: SLC22A4 or SLC22A5

2125. HMR_8677
   L-carnitine [extracellular] + Na+ [extracellular] => L-carnitine [cytosol] + Na+ [cytosol]
   Genes: SLC22A16 or SLC22A15 or SLC22A5

2126. (reversible)
   L-carnitine [extracellular] => L-carnitine [cytosol]
   Genes: SLC22A4 or SLC22A5

2127. HMR_8678
   cortisol [cytosol] => cortisol [extracellular]

2128. (reversible)
   cortisol [extracellular] => cortisol [cytosol]

2129. HMR_8679
   corticosterone [cytosol] => corticosterone [extracellular]

2130. (reversible)
   corticosterone [extracellular] => corticosterone [cytosol]

2131. HMR_8696
   beta-carotene [cytosol] => beta-carotene [extracellular]

2132. (reversible)
   beta-carotene [extracellular] => beta-carotene [cytosol]

2133. HMR_8797
   phenylacetylglutamine [cytosol] => phenylacetylglutamine [extracellular]

2134. (reversible)
   phenylacetylglutamine [extracellular] => phenylacetylglutamine [cytosol]

2135. HMR_8798
   phenylacetylglycine [cytosol] => phenylacetylglycine [extracellular]

2136. (reversible)
   phenylacetylglycine [extracellular] => phenylacetylglycine [cytosol]

2137. HMR_8846
   dehydroascorbic acid [cytosol] => dehydroascorbic acid [extracellular]
   Genes: SLC2A3 or SLC2A1 or SLC2A4

2138. (reversible)
   dehydroascorbic acid [extracellular] => dehydroascorbic acid [cytosol]
   Genes: SLC2A3 or SLC2A1 or SLC2A4

2139. HMR_8852
   testosterone [cytosol] => testosterone [extracellular]

2140. (reversible)
   testosterone [extracellular] => testosterone [cytosol]

2141. HMR_8854
   thromboxane A2 [cytosol] => thromboxane A2 [extracellular]

2142. (reversible)
   thromboxane A2 [extracellular] => thromboxane A2 [cytosol]

2143. HMR_8863
   12-hydroxydodecanoic acid [cytosol] => 12-hydroxydodecanoic acid [extracellular]

2144. (reversible)
   12-hydroxydodecanoic acid [extracellular] => 12-hydroxydodecanoic acid [cytosol]

2145. HMR_8864
   14-hydroxytetradecanoic acid [cytosol] => 14-hydroxytetradecanoic acid [extracellular]

2146. (reversible)
   14-hydroxytetradecanoic acid [extracellular] => 14-hydroxytetradecanoic acid [cytosol]

2147. HMR_8865
   16-hydroxyhexadecanoic acid [cytosol] => 16-hydroxyhexadecanoic acid [extracellular]

2148. (reversible)
   16-hydroxyhexadecanoic acid [extracellular] => 16-hydroxyhexadecanoic acid [cytosol]

2149. HMR_8866
   19-hydroxytestosterone [cytosol] => 19-hydroxytestosterone [extracellular]

2150. (reversible)
   19-hydroxytestosterone [extracellular] => 19-hydroxytestosterone [cytosol]

2151. HMR_8867
   D-xylose [cytosol] => D-xylose [extracellular]
   Genes: SLC2A3

2152. (reversible)
   D-xylose [extracellular] => D-xylose [cytosol]
   Genes: SLC2A3

2153. HMR_8869
   aflatoxin B1-exo-8,9-epoxide [cytosol] => aflatoxin B1-exo-8,9-epoxide [extracellular]

2154. (reversible)
   aflatoxin B1-exo-8,9-epoxide [extracellular] => aflatoxin B1-exo-8,9-epoxide [cytosol]

2155. HMR_8870
   estradiol-17beta [cytosol] => estradiol-17beta [extracellular]

2156. (reversible)
   estradiol-17beta [extracellular] => estradiol-17beta [cytosol]

2157. HMR_8873
   IV3NeuAc,III3Fuc-nLc4Cer [cytosol] => IV3NeuAc,III3Fuc-nLc4Cer [extracellular]

2158. (reversible)
   IV3NeuAc,III3Fuc-nLc4Cer [extracellular] => IV3NeuAc,III3Fuc-nLc4Cer [cytosol]

2159. HMR_8878
   globoside [cytosol] => globoside [extracellular]

2160. (reversible)
   globoside [extracellular] => globoside [cytosol]

2161. HMR_8881
   GD1beta [cytosol] => GD1beta [extracellular]

2162. (reversible)
   GD1beta [extracellular] => GD1beta [cytosol]

2163. HMR_8883
   GD1c [cytosol] => GD1c [extracellular]

2164. (reversible)
   GD1c [extracellular] => GD1c [cytosol]

2165. HMR_8896
   GP1calpha [cytosol] => GP1calpha [extracellular]

2166. (reversible)
   GP1calpha [extracellular] => GP1calpha [cytosol]

2167. HMR_8898
   GP1c [cytosol] => GP1c [extracellular]

2168. (reversible)
   GP1c [extracellular] => GP1c [cytosol]

2169. HMR_8899
   GQ1balpha [cytosol] => GQ1balpha [extracellular]

2170. (reversible)
   GQ1balpha [extracellular] => GQ1balpha [cytosol]

2171. HMR_8901
   GQ1b [cytosol] => GQ1b [extracellular]

2172. (reversible)
   GQ1b [extracellular] => GQ1b [cytosol]

2173. HMR_8903
   GT1a [cytosol] => GT1a [extracellular]

2174. (reversible)
   GT1a [extracellular] => GT1a [cytosol]

2175. HMR_8905
   4-hydroxy-17beta-estradiol [cytosol] => 4-hydroxy-17beta-estradiol [extracellular]

2176. (reversible)
   4-hydroxy-17beta-estradiol [extracellular] => 4-hydroxy-17beta-estradiol [cytosol]

2177. HMR_8907
   4-hydroxyphenylacetate [cytosol] => 4-hydroxyphenylacetate [extracellular]

2178. (reversible)
   4-hydroxyphenylacetate [extracellular] => 4-hydroxyphenylacetate [cytosol]

2179. HMR_8927
   (1R,2S)-naphthalene 1,2-oxide [cytosol] => (1R,2S)-naphthalene 1,2-oxide [extracellular]

2180. (reversible)
   (1R,2S)-naphthalene 1,2-oxide [extracellular] => (1R,2S)-naphthalene 1,2-oxide [cytosol]

2181. HMR_8931
   progesterone [cytosol] => progesterone [extracellular]

2182. (reversible)
   progesterone [extracellular] => progesterone [cytosol]

2183. HMR_9173
   XTP [cytosol] => XTP [extracellular]

2184. (reversible)
   XTP [extracellular] => XTP [cytosol]

2185. HMR 9175
   itaconate [cytosol] => itaconate [extracellular]

2186. (reversible)
   itaconate [extracellular] => itaconate [cytosol]

2187. HMR 9176
   estriol [cytosol] => estriol [extracellular]

2188. (reversible)
   estriol [extracellular] => estriol [cytosol]

2189. HMR 9178
   etiocholanolone [cytosol] => etiocholanolone [extracellular]

2190. (reversible)
   etiocholanolone [extracellular] => etiocholanolone [cytosol]

2191. HMR 9180
   D-ornithine [cytosol] => D-ornithine [extracellular]

2192. (reversible)
   D-ornithine [extracellular] => D-ornithine [cytosol]

2193. HMR_9182
   D-arginine [cytosol] => D-arginine [extracellular]

2194. (reversible)
   D-arginine [extracellular] => D-arginine [cytosol]

2195. HMR_9183
   ADP-glucose [cytosol] => ADP-glucose [extracellular]

2196. (reversible)
   ADP-glucose [extracellular] => ADP-glucose [cytosol]

2197. HMR 9184
   ADP-mannose [cytosol] => ADP-mannose [extracellular]

2198. (reversible)
   ADP-mannose [extracellular] => ADP-mannose [cytosol]

2199. HMR 9185
   D-ribulose [cytosol] => D-ribulose [extracellular]

2200. (reversible)
   D-ribulose [extracellular] => D-ribulose [cytosol]

2201. HMR 9187
   glucose-1,6-bisphosphate [cytosol] => glucose-1,6-bisphosphate [extracellular]

2202. (reversible)
   glucose-1,6-bisphosphate [extracellular] => glucose-1,6-bisphosphate [cytosol]

2203. HMR 9188
   hyodeoxycholate [cytosol] => hyodeoxycholate [extracellular]

2204. (reversible)
   hyodeoxycholate [extracellular] => hyodeoxycholate [cytosol]

2205. HMR 9189
   glycodeoxycholate [cytosol] => glycodeoxycholate [extracellular]

2206. (reversible)
   glycodeoxycholate [extracellular] => glycodeoxycholate [cytosol]

2207. HMR_9193
   agmatine [cytosol] => agmatine [extracellular]
   Genes: SLC22A2

2208. (reversible)
   agmatine [extracellular] => agmatine [cytosol]
   Genes: SLC22A2

2209. HMR_9195
   creatinine [cytosol] => creatinine [extracellular]
   Genes: SLC22A2

2210. HMR 9619
   creatinine [extracellular] + H+ [extracellular] => creatinine [cytosol] + H+ [cytosol]
   Genes: SLC47A1 or SLC47A2

2211. (reversible)
   creatinine [extracellular] => creatinine [cytosol]
   Genes: SLC22A2

2212. HMR 9635
   gpi_sig [cytosol] => gpi_sig [extracellular]

2213. (reversible)
   gpi_sig [extracellular] => gpi_sig [cytosol]

2214. HMR_9637
   5-deoxyadenosine [cytosol] => 5-deoxyadenosine [extracellular]

2215. (reversible)
   5-deoxyadenosine [extracellular] => 5-deoxyadenosine [cytosol]

2216. HMR 9638
   4-aminobutanal [cytosol] => 4-aminobutanal [extracellular]

2217. (reversible)
   4-aminobutanal [extracellular] => 4-aminobutanal [cytosol]

2218. HMR 9639
   alloxan [cytosol] => alloxan [extracellular]

2219. (reversible)
   alloxan [extracellular] => alloxan [cytosol]

2220. HMR 9640
   LacCer pool [cytosol] => LacCer pool [extracellular]

2221. (reversible)
   LacCer pool [extracellular] => LacCer pool [cytosol]

2222. HMR_9641
   sphingosine [cytosol] => sphingosine [extracellular]

2223. (reversible)
   sphingosine [extracellular] => sphingosine [cytosol]

2224. HMR 9642
   ADP-ribose-2-phosphate [cytosol] => ADP-ribose-2-phosphate [extracellular]

2225. (reversible)
   ADP-ribose-2-phosphate [extracellular] => ADP-ribose-2-phosphate [cytosol]

2226. HMR_9643
   G00040 [cytosol] => G00040 [extracellular]

2227. (reversible)
   G00040 [extracellular] => G00040 [cytosol]

2228. HMR 9644
   G00079 [cytosol] => G00079 [extracellular]

2229. (reversible)
   G00079 [extracellular] => G00079 [cytosol]

2230. HMR_9645
   G00082 [cytosol] => G00082 [extracellular]

2231. (reversible)
   G00082 [extracellular] => G00082 [cytosol]

2232. HMR_9646
   G00083 [cytosol] => G00083 [extracellular]

2233. (reversible)
   G00083 [extracellular] => G00083 [cytosol]

2234. HMR 9647
   V3(NeuAc)2-Gb5Cer [cytosol] => V3(NeuAc)2-Gb5Cer [extracellular]

2235. (reversible)
   V3(NeuAc)2-Gb5Cer [extracellular] => V3(NeuAc)2-Gb5Cer [cytosol]

2236. HMR 9648
   n5m2masn [cytosol] => n5m2masn [extracellular]

2237. (reversible)
   n5m2masn [extracellular] => n5m2masn [cytosol]

2238. HMR_9649
   coproporphyrin I [cytosol] => coproporphyrin I [extracellular]

2239. (reversible)
   coproporphyrin I [extracellular] => coproporphyrin I [cytosol]

2240. HMR_9650
   coproporphyrin III [cytosol] => coproporphyrin III [extracellular]

2241. (reversible)
   coproporphyrin III [extracellular] => coproporphyrin III [cytosol]

2242. HMR_9651
   G00086 [cytosol] => G00086 [extracellular]

2243. (reversible)
   G00086 [extracellular] => G00086 [cytosol]

2244. HMR_9653
   dgpi_prot heparan sulfate [cytosol] => dgpi_prot heparan sulfate [extracellular]

2245. (reversible)
   dgpi_prot heparan sulfate [extracellular] => dgpi_prot heparan sulfate [cytosol]

2246. HMR_9654
   dem2emgacpail_prot heparan sulfate [cytosol] => dem2emgacpail_prot heparan sulfate [extracellular]

2247. (reversible)
   dem2emgacpail_prot heparan sulfate [extracellular] => dem2emgacpail_prot heparan sulfate [cytosol]

2248. HMR_9655
   glcnac-alpha-1,4-core 2 [cytosol] => glcnac-alpha-1,4-core 2 [extracellular]

2249. (reversible)
   glcnac-alpha-1,4-core 2 [extracellular] => glcnac-alpha-1,4-core 2 [cytosol]

2250. HMR 9656
   4-hydroxyretinoic acid [cytosol] => 4-hydroxyretinoic acid [extracellular]

2251. (reversible)
   4-hydroxyretinoic acid [extracellular] => 4-hydroxyretinoic acid [cytosol]

2252. HMR 9657
   3-deoxy-D-glycero-D-galacto-2-nonulosonic acid [cytosol] => 3-deoxy-D-glycero-D-galacto-2-nonulosonic acid [extracellular]

2253. (reversible)
   3-deoxy-D-glycero-D-galacto-2-nonulosonic acid [extracellular] => 3-deoxy-D-glycero-D-galacto-2-nonulosonic acid [cytosol]

2254. HMR 9658
   m3gacpail_prot heparan sulfate [cytosol] => m3gacpail_prot heparan sulfate [extracellular]

2255. (reversible)
   m3gacpail_prot heparan sulfate [extracellular] => m3gacpail_prot heparan sulfate [cytosol]

2256. HMR_9659
   eumelanin [cytosol] => eumelanin [extracellular]

2257. (reversible)
   eumelanin [extracellular] => eumelanin [cytosol]

2258. HMR 9660
   core 5 [cytosol] => core 5 [extracellular]

2259. (reversible)
   core 5 [extracellular] => core 5 [cytosol]

2260. HMR 9661
   core 7 [cytosol] => core 7 [extracellular]

2261. (reversible)
   core 7 [extracellular] => core 7 [cytosol]

2262. HMR 9662
   core 8 [cytosol] => core 8 [extracellular]

2263. (reversible)
   core 8 [extracellular] => core 8 [cytosol]

2264. HMR 9663
   mem2emgacpail_prot heparan sulfate [cytosol] => mem2emgacpail_prot heparan sulfate [extracellular]

2265. (reversible)
   mem2emgacpail_prot heparan sulfate [extracellular] => mem2emgacpail_prot heparan sulfate [cytosol]

2266. HMR_9728
   glycogen [cytosol] => glycogen [extracellular]

2267. (reversible)
   glycogen [extracellular] => glycogen [cytosol]

2268. HMR_9731
   glycophosphatidylinositol-(GPI)-anchored-protein-precursor [cytosol] => glycophosphatidylinositol-(GPI)-anchored-protein-precursor [extracellular]

2269. (reversible)
   glycophosphatidylinositol-(GPI)-anchored-protein-precursor [extracellular] => glycophosphatidylinositol-(GPI)-anchored-protein-precursor [cytosol]

2270. HMR_4312
   D-glucitol [cytosol] => D-glucitol [extracellular]
   Genes: ARCN1 or COPE or COPA or COPB1 or COPG2 or COPG1 or COPB2

2271. (reversible)
   D-glucitol [extracellular] => D-glucitol [cytosol]
   Genes: ARCN1 or COPE or COPA or COPB1 or COPG2 or COPG1 or COPB2

Subsystem: Transport, extracellular